SRR9205966.asm1 (Gibbons-Lab/2021_microbiome_course_data): Nicotinate and nicotinamide metabolism
Organism: an organism or community that the file does not name
3 reactions and 1 gene.
The model file names no subsystems; reactions are grouped by the subsystem or pathway that their identifiers have in BiGG, VMH, KEGG or MetaCyc, so a group may be only a fragment of its pathway.

reaction | equation | compartment | EC | gene rule | PMID
ASPO2: L-aspartate oxidase | L-Aspartate + NAD+ -> 2 H+ + Iminoaspartate + NADH | cytosol | 1.4.1.21 | k141_50_56 | -
ASPO2y: L-aspartate oxidase | L-Aspartate + NADP+ -> 2 H+ + Iminoaspartate + NADPH | cytosol | 1.4.1.21 | k141_50_56 | -
NAPRT: NAPRTase (rev) | H+ + Nicotinate + 5-Phospho-alpha-D-ribose 1-diphosphate <-> Nicotinate D-ribonucleotide + Diphosphate | cytosol | 2.4.2.11 | - | -